Benzoate degradation - Lactiplantibacillus plantarum ZJ316
KEGG pathway lpt00362
Organism: Lactiplantibacillus plantarum ZJ316 (Prokaryotes > Bacteria > Bacilli > Lactiplantibacillus)
Genes are placed on KEGG's reference pathway by orthology. The organism may not use every step.
Class: Metabolism > Xenobiotics biodegradation and metabolism

[Reactions]
2-Hydroxymuconate <=> gamma-Oxalocrotonate (R03966, EC 5.3.2.6). Catalysed by 4-oxalocrotonate tautomerase: zj316_1709.
2-Carboxy-2,5-dihydro-5-oxofuran-2-acetate <=> 2-Oxo-2,3-dihydrofuran-5-acetate. 2-Carboxy-2,5-dihydro-5-oxofuran-2-acetate <=> 2-Oxo-2,3-dihydrofuran-5-acetate + CO2 (R03470, EC 4.1.1.44). Catalysed by 4-carboxymuconolactone decarboxylase: zj316_2989, cmd (zj316_2723).

[Compounds on the reference map, across all species]
Pyruvate; Acetyl-CoA; Oxaloacetate; Acetaldehyde; Catechol; Succinyl-CoA; Phenol; 4-Hydroxybenzoate; Benzoate; 2,3-Dihydroxybenzoate; 3,4-Dihydroxybenzoate; Acetoacetyl-CoA; Benzoyl-CoA; Glutaryl-CoA; Hydroquinone; 3-Hydroxybenzoate; 2-Hydroxy-2,4-pentadienoate; 2,5-Dihydroxybenzoate; 2-Hydroxymuconate semialdehyde; 3-Oxoadipate; Crotonoyl-CoA; Pimeloyl-CoA; (S)-3-Hydroxybutanoyl-CoA; 3-Carboxy-cis,cis-muconate; 2-Carboxy-2,5-dihydro-5-oxofuran-2-acetate; Benzene; Resorcinol; 2-Maleylacetate; 3-Oxoadipyl-CoA; Glutaconyl-1-CoA; cis,cis-Muconate; 2-Hydroxymuconate; 4-Methoxybenzoate; Benzene-1,2,4-triol; 4-Hydroxybenzoyl-CoA; gamma-Oxalocrotonate; 2-Oxo-2,3-dihydrofuran-5-acetate; 4-Hydroxy-2-oxopentanoate; 2-Pyrone-4,6-dicarboxylate; 3-Hydroxy-cis,cis-muconate; 4-Oxocyclohexanecarboxylate; cis-1,2-Dihydrobenzene-1,2-diol; 4-Carboxy-4-hydroxy-2-oxoadipate; (1E,3E)-4-Hydroxybuta-1,3-diene-1,2,4-tricarboxylate; trans-4-Hydroxycyclohexanecarboxylate; (1E)-4-Oxobut-1-ene-1,2,4-tricarboxylate; 3-Carboxy-2-hydroxymuconate semialdehyde; 4-Carboxy-2-hydroxymuconate semialdehyde; 3-Carboxy-2,5-dihydro-5-oxofuran-2-acetate; 2-Hydroxy-2-hydropyrone-4,6-dicarboxylate; Parapyruvate; 4-Methylene-2-oxoglutarate; (1R,6S)-1,6-Dihydroxycyclohexa-2,4-diene-1-carboxylate; Cyclohexa-1,5-diene-1-carbonyl-CoA; 2-Aminobenzenesulfonate; 3-Sulfocatechol; 3-Hydroxypimeloyl-CoA; 3-Oxopimeloyl-CoA; 6-Carboxyhex-2-enoyl-CoA; 6-Hydroxycyclohex-1-ene-1-carbonyl-CoA; Cyclohexa-2,5-diene-1-carbonyl-CoA; Cyclohexa-1,4-diene-1-carbonyl-CoA; Cyclohex-1-ene-1-carbonyl-CoA; 2-Hydroxycyclohexane-1-carbonyl-CoA; 2-Oxocyclohexane-1-carbonyl-CoA; 6-Oxocyclohex-1-ene-1-carbonyl-CoA; Cyclohexane-1-carboxylate; Cyclohexane-1-carbonyl-CoA; 5-Carboxy-2-pentenoyl-CoA; (S)-5-Oxo-2,5-dihydrofuran-2-acetate; 3,4-Didehydroadipyl-CoA; 3,4-Didehydroadipyl-CoA semialdehyde; 2,3-Epoxy-2,3-dihydrobenzoyl-CoA; 2,6-Dihydroxybenzoate; cis-4-Hydroxycyclohexane-1-carboxylate; 4-Oxocyclohex-2-ene-1-carboxylate; 4-Oxocyclohex-2,5-dienecarboxylate

[Related pathways]
Glycolysis / Gluconeogenesis; Citrate cycle (TCA cycle); Tyrosine metabolism; Phenylalanine metabolism; Aminobenzoate degradation; Folate biosynthesis
